# Mismatch repair - Shewanella baltica BA175
KEGG pathway sbb03430
Organism: Shewanella baltica BA175 (Prokaryotes > Bacteria > other Gammaproteobacteria > Shewanella)
Genes are placed on KEGG's reference pathway by orthology. The organism may not use every step.
Class: Genetic Information Processing > Replication and repair

[Genes]
Sbal175_1234: DNA mismatch repair protein mutS [K03555]
Sbal175_3690: DNA mismatch repair protein mutL [K03572]
Sbal175_3100: DNA mismatch repair protein mutH [K03573]
Sbal175_3800: DNA helicase II [K03657; EC 5.6.2.4]
Sbal175_2645: Exodeoxyribonuclease I [K01141; EC 3.1.11.1]
Sbal175_1360: Exodeoxyribonuclease 7 large subunit [K03601; EC 3.1.11.6]
Sbal175_2978: Exodeoxyribonuclease 7 small subunit [K03602; EC 3.1.11.6]
Sbal175_3428: single-stranded-DNA-specific exonuclease RecJ [K07462; EC 3.1.-.-]
Sbal175_0649: single-strand binding protein [K03111]
Sbal175_2868: DNA polymerase III, alpha subunit [K02337; EC 2.7.7.7]
Sbal175_0002: DNA polymerase III, beta subunit [K02338; EC 2.7.7.7]
Sbal175_1753: DNA polymerase III, subunits gamma and tau [K02343; EC 2.7.7.7]
Sbal175_1094: DNA polymerase III, delta subunit [K02340; EC 2.7.7.7]
Sbal175_1920: DNA polymerase III, delta prime subunit [K02341; EC 2.7.7.7]
Sbal175_1695: Exonuclease RNase T and DNA polymerase III [K02342; EC 2.7.7.7]
Sbal175_2030: DNA polymerase III, epsilon subunit [K02342; EC 2.7.7.7]
Sbal175_2360: DNA polymerase III, epsilon subunit [K02342; EC 2.7.7.7]
Sbal175_1241: DNA polymerase III chi subunit HolC [K02339; EC 2.7.7.7]
Sbal175_1687: DNA ligase [K01972; EC 6.5.1.2]
Sbal175_0299: DNA adenine methylase [K06223; EC 2.1.1.72]
